Carboxydothermus_hydrogenoformans_Z-2901_SEED_model (yw595/SEED): Macromolecule biosynthesis
Organism: Carboxydothermus hydrogenoformans
3 reactions and 113 genes.

- → Protein biosynthesis in the cytosol. Protein biosynthesis, encoded by peg.2547 and peg.1148 and peg.1149 and peg.1150 and peg.2457 and peg.2458 and peg.1553 and peg.1554 and peg.1893 and peg.1572 and peg.2231 and peg.667 and peg.754 and peg.1559 and peg.1560 and peg.1562 and peg.1544 and peg.133 and peg.135 and peg.137 and peg.1072 and peg.36 and peg.99 and peg.18 and peg.1124 and peg.2350 and peg.2219 and peg.67 and peg.2091 and peg.830 and peg.831 and peg.2175 and peg.2176 and peg.2394 and peg.2396 and peg.2397 and peg.2398 and peg.2399 and peg.2463 and peg.2464 and peg.2465 and peg.71 and peg.451 and peg.2389 and peg.2390 and peg.2140 and peg.680 and peg.1413 and peg.812 and peg.2469 and peg.1418 and peg.2404 and peg.2405 and peg.2406 and peg.2407 and peg.2408 and peg.2409 and peg.2410 and peg.2411 and peg.2412 and peg.2413 and peg.2414 and peg.2444 and peg.2445 and peg.2446 and peg.2447 and peg.2448 and peg.2449 and peg.2450 and peg.2451 and peg.2452 and peg.2453 and peg.2504 and peg.2506 and peg.526 and peg.527.
- → DNA replication in the cytosol. DNA replication, encoded by (peg.436 and peg.38 and peg.679 and peg.2590 and peg.1571 and peg.2291 and peg.1146 and peg.1147 and peg.1064 and peg.2361 and peg.2362 and peg.149 and peg.2275 and peg.844 and peg.1280 and peg.2356 and peg.2357 and peg.1459 and peg.134 and peg.2294) or (peg.1184 and peg.38 and peg.679 and peg.2590 and peg.1571 and peg.2291 and peg.1146 and peg.1147 and peg.1064 and peg.2361 and peg.2362 and peg.149 and peg.2275 and peg.844 and peg.1280 and peg.2356 and peg.2357 and peg.1459 and peg.134 and peg.2294) or (peg.2216 and peg.38 and peg.679 and peg.2590 and peg.1571 and peg.2291 and peg.1146 and peg.1147 and peg.1064 and peg.2361 and peg.2362 and peg.149 and peg.2275 and peg.844 and peg.1280 and peg.2356 and peg.2357 and peg.1459 and peg.134 and peg.2294) or (peg.1768 and peg.38 and peg.679 and peg.2590 and peg.1571 and peg.2291 and peg.1146 and peg.1147 and peg.1064 and peg.2361 and peg.2362 and peg.149 and peg.2275 and peg.844 and peg.1280 and peg.2356 and peg.2357 and peg.1459 and peg.134 and peg.2294) or (peg.436 and peg.38 and peg.679 and peg.2590 and peg.1571 and peg.2291 and peg.1146 and peg.1147 and peg.1064 and peg.2361 and peg.2362 and peg.149 and peg.2275 and peg.844 and peg.1280 and peg.2356 and peg.2357 and peg.2021 and peg.134 and peg.2294) or (peg.1184 and peg.38 and peg.679 and peg.2590 and peg.1571 and peg.2291 and peg.1146 and peg.1147 and peg.1064 and peg.2361 and peg.2362 and peg.149 and peg.2275 and peg.844 and peg.1280 and peg.2356 and peg.2357 and peg.2021 and peg.134 and peg.2294) or (peg.2216 and peg.38 and peg.679 and peg.2590 and peg.1571 and peg.2291 and peg.1146 and peg.1147 and peg.1064 and peg.2361 and peg.2362 and peg.149 and peg.2275 and peg.844 and peg.1280 and peg.2356 and peg.2357 and peg.2021 and peg.134 and peg.2294) or (peg.1768 and peg.38 and peg.679 and peg.2590 and peg.1571 and peg.2291 and peg.1146 and peg.1147 and peg.1064 and peg.2361 and peg.2362 and peg.149 and peg.2275 and peg.844 and peg.1280 and peg.2356 and peg.2357 and peg.2021 and peg.134 and peg.2294) or (peg.436 and peg.38 and peg.679 and peg.2590 and peg.1571 and peg.2291 and peg.1146 and peg.1147 and peg.1064 and peg.2361 and peg.2362 and peg.149 and peg.2275 and peg.844 and peg.1280 and peg.2356 and peg.2357 and peg.1670 and peg.134 and peg.2294) or (peg.1184 and peg.38 and peg.679 and peg.2590 and peg.1571 and peg.2291 and peg.1146 and peg.1147 and peg.1064 and peg.2361 and peg.2362 and peg.149 and peg.2275 and peg.844 and peg.1280 and peg.2356 and peg.2357 and peg.1670 and peg.134 and peg.2294) or (peg.2216 and peg.38 and peg.679 and peg.2590 and peg.1571 and peg.2291 and peg.1146 and peg.1147 and peg.1064 and peg.2361 and peg.2362 and peg.149 and peg.2275 and peg.844 and peg.1280 and peg.2356 and peg.2357 and peg.1670 and peg.134 and peg.2294) or (peg.1768 and peg.38 and peg.679 and peg.2590 and peg.1571 and peg.2291 and peg.1146 and peg.1147 and peg.1064 and peg.2361 and peg.2362 and peg.149 and peg.2275 and peg.844 and peg.1280 and peg.2356 and peg.2357 and peg.1670 and peg.134 and peg.2294).
- → RNA transcription in the cytosol. RNA transcription, encoded by (peg.903 and peg.2460 and peg.2461 and peg.880 and peg.1128 and peg.1415 and peg.1460 and peg.2213 and peg.100 and peg.2395 and peg.1169) or (peg.903 and peg.2460 and peg.2461 and peg.2168 and peg.1415 and peg.1460 and peg.2213 and peg.100 and peg.2395 and peg.1169).

Genes: peg.2547, peg.1148, peg.1149, peg.1150, peg.2457, peg.2458, peg.1553, peg.1554, peg.1893, peg.1572, peg.2231, peg.667, peg.754, peg.1559, peg.1560, peg.1562, peg.1544, peg.133, peg.135, peg.137, peg.1072, peg.36, peg.99, peg.18, peg.1124, peg.2350, peg.2219, peg.67, peg.2091, peg.830, peg.831, peg.2175, peg.2176, peg.2394, peg.2396, peg.2397, peg.2398, peg.2399, peg.2463, peg.2464, peg.2465, peg.71, peg.451, peg.2389, peg.2390, peg.2140, peg.680, peg.1413, peg.812, peg.2469, peg.1418, peg.2404, peg.2405, peg.2406, peg.2407, peg.2408, peg.2409, peg.2410, peg.2411, peg.2412, peg.2413, peg.2414, peg.2444, peg.2445, peg.2446, peg.2447, peg.2448, peg.2449, peg.2450, peg.2451, peg.2452, peg.2453, peg.2504, peg.2506, peg.526, peg.527, peg.436, peg.38, peg.679, peg.2590, peg.1571, peg.2291, peg.1146, peg.1147, peg.1064, peg.2361, peg.2362, peg.149, peg.2275, peg.844, peg.1280, peg.2356, peg.2357, peg.1459, peg.134, peg.2294, peg.1184, peg.2216, peg.1768, peg.2021, peg.1670, peg.903, peg.2460, peg.2461, peg.880, peg.1128, peg.1415, peg.1460, peg.2213, peg.100, peg.2395, peg.1169, peg.2168